# Cardiolipin Biosynthesis CL(11:0/16:0/19:0/19:0) (SMP0184710)

Organism: Homo sapiens
Category: Metabolite Pathway / Metabolic

## Summary
Cardiolipin (CL) is an important component of the inner mitochondrial membrane where it constitutes about 20% of the total lipid composition. It is essential for the optimal function of numerous enzymes that are involved in mitochondrial energy metabolism (Wikipedia). Cardiolipin biosynthesis occurs mainly in the mitochondria, but there also exists an alternative synthesis route for CDP-diacylglycerol that takes place in the endoplasmic reticulum. This second route may supplement this pathway. All membrane-localized enzymes are coloured dark green in the image. First, dihydroxyacetone phosphate (or glycerone phosphate) from glycolysis is used by the cytosolic enzyme glycerol-3-phosphate dehydrogenase [NAD(+)] to synthesize sn-glycerol 3-phosphate. Second, the mitochondrial outer membrane enzyme glycerol-3-phosphate acyltransferase esterifies an acyl-group to the sn-1 position of sn-glycerol 3-phosphate to form 1-acyl-sn-glycerol 3-phosphate (lysophosphatidic acid or LPA). Third, the enzyme 1-acyl-sn-glycerol-3-phosphate acyltransferase converts LPA into phosphatidic acid (PA or 1,2-diacyl-sn-glycerol 3-phosphate) by esterifying an acyl-group to the sn-2 position of the glycerol backbone. PA is then transferred to the inner mitochondrial membrane to continue cardiolipin synthesis. Fourth, magnesium-dependent phosphatidate cytidylyltransferase catalyzes the conversion of PA into CDP-diacylglycerol. Fifth, CDP-diacylglycerol--glycerol-3-phosphate 3-phosphatidyltransferase synthesizes phosphatidylglycerophosphate (PGP). Sixth, phosphatidylglycerophosphatase and protein-tyrosine phosphatase dephosphorylates PGP to form phosphatidylglycerol (PG). Last, cardiolipin synthase catalyzes the synthesis of cardiolipin by transferring a phosphatidyl group from a second CDP-diacylglycerol to PG. It requires a divalent metal cation cofactor.

## Reactions among these elements
1. Dihydroxyacetone phosphate + NADH => Glycerol 3-phosphate + NAD; catalysed by Glycerol-3-phosphate dehydrogenase [NAD(+)], cytoplasmic (GPD1)

## Proteins
Glycerol-3-phosphate dehydrogenase [NAD(+)], cytoplasmic (GPD1, P21695); 1-Acyl-sn-glycerol-3-phosphate acyltransferase epsilon (AGPAT5, Q9NUQ2); Phosphatidate cytidylyltransferase 2 (CDS2, O95674); CDP-diacylglycerol--glycerol-3-phosphate 3-phosphatidyltransferase, mitochondrial (PGS1, Q32NB8); Phosphatidylglycerophosphatase and protein-tyrosine phosphatase 1 (PTPMT1, Q8WUK0); Cardiolipin synthase (CRLS1, Q9UJA2); Glycerol-3-phosphate acyltransferase

## Genes in the diagram
GPAM

## Metabolites
CDP-DG(19:0/19:0); Coenzyme A; Cytidine monophosphate; Cytidine triphosphate; Dihydroxyacetone phosphate; Glycerol 3-phosphate; Hydrogen Ion; NAD; NADH; PG(16:0/16:0); Phosphate; Pyrophosphate; Undecanoyl-CoA; Water

## References
PMID 16678169, PMID 21173190, PMID 22409430, PMID 16460752, PMID 24549054, PMID 7772607, PMID 14702039, PMID 17974005